Path2Models BMID000000140217: Lysine degradation
Organism: Janthinobacterium sp. (strain Marseille)
7 reactions and 7 genes.
The model assigns no subsystems; reactions are grouped by the KEGG pathway of their KEGG reaction, so a group may be only a fragment of its pathway. Arrows are two-way because the pipeline did not curate directions.

1. (S)-3-Hydroxybutanoyl-CoA:NAD+ oxidoreductase (MNXR2899_i), EC 1.1.1.157, 1.1.1.211, 1.1.1.35
   H(+) + NADH(2-) + acetoacetyl-CoA(4-) <-> (S)-3-hydroxybutanoyl-CoA(4-) + NAD(+)  (intracellular)
   Genes: mma_3090
   KEGG R01975

2. (S)-3-Hydroxybutanoyl-CoA hydro-lyase (MNXR1863_i), EC 4.2.1.-, 4.2.1.116, 4.2.1.17, 4.2.1.55
   H2O + crotonoyl-CoA(4-) <-> (S)-3-hydroxybutanoyl-CoA(4-)  (intracellular)
   Genes: mma_0240
   KEGG R03026

3. Acetyl-CoA:acetyl-CoA C-acetyltransferase (MNXR341_i), EC 2.3.1.16, 2.3.1.9
   CoA + acetoacetyl-CoA(4-) <-> 2 acetyl-CoA(4-)  (intracellular)
   Genes: mma_0555
   KEGG R00238

4. L-2-aminoadipate:2-oxoglutarate aminotransferase (MNXR30562_i), EC 2.6.1.39
   2-oxoglutarate + L-2-aminoadipate <-> 2-oxoadipate(2-) + L-glutamate  (intracellular)
   Genes: mma_0702
   KEGG R01939

5. 2-Oxoadipate:lipoamde 2-oxidoreductase(decarboxylating and acceptor-succinylating) (MNXR48472_i), EC 1.2.4.2
   2 H(+) + 2-oxoadipate(2-) + Enzyme N6-(lipoyl)lysine <-> CO(2) + [Dihydrolipoyllysine-residue succinyltransferase] S-glutaryldihydrolipoyllysine  (intracellular)
   Genes: mma_1512
   KEGG R01940

6. Glutaryl-CoA:dihydrolipoamide S-succinyltransferase (MNXR15077_i), EC 2.3.1.61
   dihydrolipoylprotein + glutaryl-CoA(5-) <-> CoA + [Dihydrolipoyllysine-residue succinyltransferase] S-glutaryldihydrolipoyllysine  (intracellular)
   Genes: mma_1513
   KEGG R02571

7. D-Lysine:2-oxocarboxylate aminotransferase (MNXR15177_i), EC 2.6.1.21
   a 2-oxocarboxylate + D-lysinium(1+) <-> a D-amino acid + 6-amino-2-oxohexanoic acid zwitterion  (intracellular)
   Genes: mma_3249
   KEGG R02851

Genes: mma_3090, mma_0240, mma_0555, mma_0702, mma_3249, mma_1512, mma_1513